Reactions with no subsystem in an organism or community that the file does not name (part 1 of 2)
Subsystem of P1_G5 (Mvgnu/glyclact), a genome-scale metabolic model of an organism or community that the file does not name. It holds 394 reactions and 27 genes.

reaction | equation | compartment | EC | gene rule | PMID
AALDH: Aryl alcohol dehydrogenase | Nicotinamide adenine dinucleotide - reduced + Phenylacetaldehyde ⇌ Nicotinamide adenine dinucleotide + Phenylethyl alcohol | cytosol | - | IMGEGHBA_01682 | -
ACONTa_1: Aconitase I | Citrate ⇌ Cis-Aconitate + H2O | cytosol | - | IMGEGHBA_02145 | -
ACONTb_1: Aconitase II | Cis-Aconitate + H2O ⇌ Isocitrate | cytosol | - | IMGEGHBA_02145 | -
ADSELR: Phosphoadenylyl selenate reductase  thioredoxin | 3'-Phosphoadenylylselenate + Reduced thioredoxin → 2 H+ + Adenosine 3',5'-bisphosphate + Selenite + Oxidized thioredoxin | cytosol | - | IMGEGHBA_01374 or IMGEGHBA_03783 | -
ALAD_L2: L-alanine dehydrogenase | 2 H+ + Nicotinamide adenine dinucleotide - reduced + Ammonia + Pyruvate → L-Alanine + H2O + Nicotinamide adenine dinucleotide | cytosol | - | IMGEGHBA_02257 | -
Growth: Biomass reaction | 0.000223 10-Formyltetrahydrofolate + 0.513689 L-Alanine + 0.000223 S-Adenosyl-L-methionine + 0.295792 L-Arginine + 0.241055 L-Asparagine + 0.241055 L-Aspartate + 54.1248 ATP + 0.005205 Calcium + 0.005205 Chloride + 0.000576 Coenzyme A + 0.0001 Co2+ + 0.133508 CTP + 0.000709 Copper + 0.09158 L-Cysteine + 0.026166 DATP + 0.027017 DCTP + 0.027017 DGTP + 0.026166 DTTP + 0.000223 Flavin adenine dinucleotide oxidized + 0.006715 Fe2+ + 0.007808 Iron (Fe3+) + 0.26316 L-Glutamine + 0.26316 L-Glutamate + 0.612638 Glycine + 0.215096 GTP + 48.6015 H2O + 0.094738 L-Histidine + 0.290529 L-Isoleucine + 0.195193 Potassium + 0.450531 L-Leucine + 0.343161 L-Lysine + 0.153686 L-Methionine + 0.008675 Magnesium + 0.000223 5,10-Methylenetetrahydrofolate + 0.000691 Manganese + 0.0001 Menaquinol 8 + 0.001831 Nicotinamide adenine dinucleotide + 0.000447 Nicotinamide adenine dinucleotide phosphate + 0.185265 L-Phenylalanine + 0.221055 L-Proline + 0.000223 Pyridoxal 5'-phosphate + 0.000223 Riboflavin C17H20N4O6 + 0.215792 L-Serine + 0.004338 Sulfate + 0.000223 5,6,7,8-Tetrahydrofolate + 0.000223 Thiamine diphosphate + 0.253687 L-Threonine + 0.056843 L-Tryptophan + 0.137896 L-Tyrosine + 0.1 Undecaprenyl-diphospho-N-acetylmuramoyl-(N-acetylglucosamine)-L-ala-D-glu-meso-2,6-diaminopimeloyl-D-ala-D-ala + 0.144104 UTP + 0.423162 L-Valine + 0.000341 Zinc → 53.95 ADP + 53.95 H+ + 53.9457 Phosphate + 0.773903 Diphosphate | cytosol | - | - | -
AMPD2: AMP deaminase | AMP + H2O → IMP + Ammonia | cytosol | - | IMGEGHBA_00879 | -
ASPO5_2: L-aspartate oxidase (deaminating; oxaloacetate) | L-Aspartate + H2O + O2 → Hydrogen peroxide + H+ + Ammonia + Oxaloacetate | cytosol | - | IMGEGHBA_03772 | -
CATpp: Catalase  periplasm | 2 Hydrogen peroxide → 2 H2O + O2 | periplasm | - | IMGEGHBA_03919 | -
CSND_1: Cytosine deaminase | Cytosine + H2O → Ammonia + Uracil | cytosol | - | IMGEGHBA_03012 | -
DCMPDA_1: DCMP deaminase | DCMP + H2O → DUMP + Ammonia | cytosol | - | - | -
DHNAOT_1: 1 4 dihydroxy 2 naphthoate octaprenyltransferase | 1,4-Dihydroxy-2-naphthoate + Nicotinamide adenine dinucleotide + All-trans-Octaprenyl diphosphate → 2-Demethylmenaquinone 8 + CO2 + Nicotinamide adenine dinucleotide - reduced + Diphosphate | cytosol | - | - | -
GLUDy_1: Glutamate dehydrogenase (NADP) | L-Glutamate + H2O + Nicotinamide adenine dinucleotide phosphate ⇌ 2-Oxoglutarate + 2 H+ + Nicotinamide adenine dinucleotide phosphate - reduced + Ammonia | cytosol | - | IMGEGHBA_01699 | -
H2CO3D2: Carboxylic acid dissociation | H+ + Bicarbonate ⇌ Carbonic acid | cytosol | - | none (spontaneous) | -
HPHACA: 2--hydroxyphenylacetate hydroxylase | 2-Hydroxyphenylacetate + H+ + Nicotinamide adenine dinucleotide - reduced + O2 → H2O + Homogentisate + Nicotinamide adenine dinucleotide | cytosol | - | - | -
MECDPDH3_syn: 2C-methyl-D-erythritol 2,4 cyclodiphosphate dehydratase (FRDX) | 2-C-methyl-D-erythritol 2,4-cyclodiphosphate + 2 Reduced ferredoxin + H+ → 2 Oxidized ferredoxin + 1-hydroxy-2-methyl-2-(E)-butenyl 4-diphosphate + H2O | cytosol | - | IMGEGHBA_04034 | -
NOX: NADH oxidase | H+ + Nicotinamide adenine dinucleotide - reduced + O2 → Hydrogen peroxide + Nicotinamide adenine dinucleotide | cytosol | 1.6.3.1, 1.6.3.3 | IMGEGHBA_01898 and IMGEGHBA_04372 | -
ORNCD_1: Ornithine cyclodeaminase | L Ornithine → H+ + Ammonia + L-Proline | cytosol | - | IMGEGHBA_02217 | -
PDX5PSa: Pyrodoxine-5-phosphate synthase a | Nicotinamide adenine dinucleotide + O-Phospho-4-hydroxy-L-threonine → 2-Amino-3-oxo-4-phosphonooxybutyrate + H+ + Nicotinamide adenine dinucleotide - reduced | cytosol | - | - | -
PDX5PSb: Pyrodoxine-5-phosphate synthase b | 2-Amino-3-oxo-4-phosphonooxybutyrate + H+ → 3-Amino-2-oxopropyl phosphate + CO2 | cytosol | - | - | -
PDX5PSc: Pyrodoxine-5-phosphate synthase c | 3-Amino-2-oxopropyl phosphate + 1-deoxy-D-xylulose 5-phosphate ⇌ 2 H2O + H+ + Pyridoxine 5'-phosphate + Phosphate | cytosol | - | IMGEGHBA_00234 | -
THZPSN2: Thiazole phosphate synthesis | S-Adenosyl-L-methionine + ATP + L-Cysteine + 1-deoxy-D-xylulose 5-phosphate + Nicotinamide adenine dinucleotide phosphate - reduced + L-Tyrosine → 4-Methyl-5-(2-phosphoethyl)-thiazole + L-Alanine + AMP + CO2 + 4-Cresol + 5'-Deoxyadenosine + 2 H2O + H+ + L-Methionine + Nicotinamide adenine dinucleotide phosphate + Diphosphate | cytosol | - | IMGEGHBA_01690 | -
UREA_1: Urease | H2O + Urea → CO2 + 2 Ammonia | cytosol | - | IMGEGHBA_03480 and IMGEGHBA_03482 and IMGEGHBA_04669 and IMGEGHBA_04670 and IMGEGHBA_04672 and IMGEGHBA_04674 and IMGEGHBA_04677 | -
aratyr1: Aromatic amino acid aminotransferase tyrosine | 4-Methyl-2-oxopentanoate + L-Tyrosine ⇌ 3-(4-Hydroxyphenyl)pyruvate + L-Leucine | cytosol | - | IMGEGHBA_01796 | -
aratyr2: Aromatic amino acid aminotransferase tyrosine | (S)-3-Methyl-2-oxopentanoate + L-Tyrosine ⇌ 3-(4-Hydroxyphenyl)pyruvate + L-Isoleucine | cytosol | - | IMGEGHBA_01796 | -
aratyr3: Aromatic amino acid aminotransferase tyrosine | Phenylpyruvate + L-Tyrosine ⇌ 3-(4-Hydroxyphenyl)pyruvate + L-Phenylalanine | cytosol | - | IMGEGHBA_01796 | -
aratyr4: Aromatic amino acid aminotransferase tyrosine | Indolepyruvate + L-Tyrosine ⇌ 3-(4-Hydroxyphenyl)pyruvate + L-Tryptophan | cytosol | - | IMGEGHBA_01796 | -
araphe3: Aromatic amino acid aminotransferase phenylalanine | Indolepyruvate + L-Phenylalanine ⇌ Phenylpyruvate + L-Tryptophan | cytosol | - | IMGEGHBA_01796 | -
araphe1: Aromatic amino acid aminotransferase phenylalanine | 4-Methyl-2-oxopentanoate + L-Phenylalanine ⇌ L-Leucine + Phenylpyruvate | cytosol | - | IMGEGHBA_01796 | -
aratry1: Aromatic amino acid aminotransferase tryptophan | 4-Methyl-2-oxopentanoate + L-Tryptophan ⇌ Indolepyruvate + L-Leucine | cytosol | - | IMGEGHBA_01796 | -
aratry2: Aromatic amino acid aminotransferase tryptophan | (S)-3-Methyl-2-oxopentanoate + L-Tryptophan ⇌ L-Isoleucine + Indolepyruvate | cytosol | - | IMGEGHBA_01796 | -
araphe2: Aromatic amino acid aminotransferase phenylalanine | (S)-3-Methyl-2-oxopentanoate + L-Phenylalanine ⇌ L-Isoleucine + Phenylpyruvate | cytosol | - | IMGEGHBA_01796 | -
PHEOR: L-phenylalanine oxidoreductase (decarboxylating) | O2 + L-Phenylalanine → CO2 + H2O + 2 Phenylacetamide | cytosol | - | - | -
EX_25dkglcn_e: 2 5 diketo D gluconate exchange | 2,5-diketo-D-gluconate ⇌ | extracellular space | - | - | -
EX_26dap__M_e: Meso-2,6-Diaminoheptanedioate exchange | Meso-2,6-Diaminoheptanedioate ⇌ | extracellular space | - | - | -
EX_2ameph_e | 2-Aminoethylphosphonate ⇌ | extracellular space | - | - | -
EX_2m35mdntha_e: N  2 methyl 3 5 dinitrophenyl  4 methyl 3 5 dinitroaniline exchange | N 2 methyl 3 5 dinitrophenyl 4 methyl 3 5 dinitroaniline ⇌ | extracellular space | - | - | -
EX_2mbald_e: 2 methylbutyraldehyde exchange | 2 methylbutyraldehyde ⇌ | extracellular space | - | - | -
EX_2obut_e: 2-Oxobutanoate exchange | 2-Oxobutanoate ⇌ | extracellular space | - | - | -
EX_2pglyc_e: 2 Phosphoglycolate exchange | 2-Phosphoglycolate ⇌ | extracellular space | - | - | -
EX_35dnta_e: N N bis 3 5 dinitrotolyl  amine exchange | N N bis 3 5 dinitrotolyl amine ⇌ | extracellular space | - | - | -
EX_3amp_e: 3'-AMP exchange | 3 AMP ⇌ | extracellular space | - | - | -
EX_3cmp_e: 3'-cmp exchange | 3 CMP ⇌ | extracellular space | - | - | -
EX_3h4atb_e: 3 Hydroxy 4 acetylthiobutanoic acid exchange | 3 Hydroxy 4 acetylthiobutanoic acid ⇌ | extracellular space | - | - | -
EX_3mb_e: 3-Methylbutanoic acid exchange | 3-Methylbutanoic acid ⇌ | extracellular space | - | - | -
EX_3oxoadp_e: EX 3oxoadp LPAREN e RPAREN | 3-Oxoadipate ⇌ | extracellular space | - | - | -
EX_4abut_e: 4-Aminobutanoate exchange | 4-Aminobutanoate ⇌ | extracellular space | - | - | -
EX_4ahmmp_e: 4-Amino-5-hydroxymethyl-2-methylpyrimidin e exchange | 4-Amino-5-hydroxymethyl-2-methylpyrimidine ⇌ | extracellular space | - | - | -
EX_4hba_e: 4-Hydroxy-benzyl alcohol exchange | 4-Hydroxy-benzyl alcohol ⇌ | extracellular space | - | - | -
EX_4hbald_e: 4-Hydroxybenzaldehyde exchange | 4-Hydroxybenzaldehyde ⇌ | extracellular space | - | - | -
EX_4hbz_e: EX 4hbz LPAREN e RPAREN | 4-Hydroxybenzoate ⇌ | extracellular space | - | - | -
EX_4hoxpac_e: 4 hydroxy phenylacetic acid exhcnage | 4 Hydroxyphenylacetic acid C8H8O3 ⇌ | extracellular space | - | - | -
EX_4hphac_e: 4 hydroxyphenylacetate exchange | 4-Hydroxyphenylacetate ⇌ | extracellular space | - | - | -
EX_4hpro_LT_e: Exchange reaction for hydroxy proline | Trans 4 Hydroxy L proline ⇌ | extracellular space | - | - | -
EX_4oxptn_e: 4 Oxopentanoate exchange | 4 Oxopentanoate ⇌ | extracellular space | - | - | -
EX_5aptn_e: 5 Aminopentanoate exchange | 5-Aminopentanoate ⇌ | extracellular space | - | - | -
EX_6atha_e: 6 acetylthiohexanoic acid exchange | 6 acetylthiohexanoic acid ⇌ | extracellular space | - | - | -
EX_LalaLglu_e: L-alanine-L-glutamate exchange | L-alanine-L-glutamate ⇌ | extracellular space | - | - | -
EX_Lcyst_e: L-Cysteate exchange | L-Cysteate ⇌ | extracellular space | - | - | -
EX_R3hdec4e_e: R  3 Hydroxy 4Z decenic acid exchange | 3 Hydroxy 4Z decenic acid ⇌ | extracellular space | - | - | -
EX_R_3hcmrs7e_e: R  3 hydroxy cis myristol 7 en exchange | 3 hydroxy cis myristol 7 en ⇌ | extracellular space | - | - | -
EX_R_3hdcaa_e: R  3 hydroxydecanoic acid exchange | 3 hydroxydecanoic acid ⇌ | extracellular space | - | - | -
EX_R_3hdd5ea_e: R  3 Hydroxydodecanoic 5 en acid exchange | 3 Hydroxydodecanoic 5 en acid ⇌ | extracellular space | - | - | -
EX_R_3hdd6e_e: R  3 Hydroxydodecanoic 6 en acid exchange | 3 Hydroxydodecanoic 6 en acid ⇌ | extracellular space | - | - | -
EX_R_3hdda_e: R  3 Hydroxydodecanoic acid exchange | 3 Hydroxydodecanoic acid ⇌ | extracellular space | - | - | -
EX_R_3hhdca_e: R  3 Hydroxyhexadecanoic acid exchange | 3 Hydroxyhexadecanoic acid ⇌ | extracellular space | - | - | -
EX_R_3hhxa_e: R  3 hydroxyhexanoic acid exchange | 3 hydroxyhexanoic acid ⇌ | extracellular space | - | - | -
EX_R_3hocta_e: R  3 hydroxyoctanoic acid exchange | 3 hydroxyoctanoic acid ⇌ | extracellular space | - | - | -
EX_R_3hpdeca_e: R  3 Hydroxy 10 phenyldecanoic acid exchange | 3 Hydroxy 10 phenyldecanoic acid ⇌ | extracellular space | - | - | -
EX_R_3hphpa_e: R  3 Hydroxy 7 phenylheptanoic acid exchange | 3 Hydroxy 7 phenylheptanoic acid ⇌ | extracellular space | - | - | -
EX_R_3hphxa_e: R  3 Hydroxy 6 phenylhexanoic acid exchange | 3 Hydroxy 6 phenylhexanoic acid ⇌ | extracellular space | - | - | -
EX_R_3hpnona_e: R  3 Hydroxy 9 phenylnonanoic acid exchange | 3 Hydroxy 9 phenylnonanoic acid ⇌ | extracellular space | - | - | -
EX_R_3hpocta_e: R  3 Hydroxy 8 phenyloctanoic acid exchange | 3 Hydroxy 8 phenyloctanoic acid ⇌ | extracellular space | - | - | -
EX_R_3hppta_e: R  3 Hydroxy 5 phenylpentanoic acic exchange | 3 Hydroxy 5 phenylpentanoic acic ⇌ | extracellular space | - | - | -
EX_R_3hpt_e: R  3 Hydroxypentanoic acid exchange | 3 Hydroxypentanoic acid ⇌ | extracellular space | - | - | -
EX_R_3htd58e_e: R  3 hydroxy  5Z 8Z  tetradecedienic acid exchange | 3 hydroxy 5Z 8Z tetradecedienic acid ⇌ | extracellular space | - | - | -
EX_R_3htd5e_e: R  3 hydroxy  5Z  tetradecenic acid exchange | 3 hydroxy 5Z tetradecenic acid ⇌ | extracellular space | - | - | -
EX_R_3httdca_e: R  3 Hydroxytetradecanoic acid exchange | 3 Hydroxytetradecanoic acid ⇌ | extracellular space | - | - | -
EX_abg4_e | 4-aminobenzoate-glutamate ⇌ | extracellular space | - | - | -
EX_abt__L_e: L Arabinitol exchange | L Arabinitol ⇌ | extracellular space | - | - | -
EX_abt_e: L Arabinitol exchange | L Arabinitol ⇌ | extracellular space | - | - | -
EX_ac_e: Acetate exchange | Acetate ⇌ | extracellular space | - | - | -
EX_acald_e: Acetaldehyde exchange | Acetaldehyde ⇌ | extracellular space | - | - | -
EX_acgam_e: N-Acetyl-D-glucosamine exchange | N-Acetyl-D-glucosamine ⇌ | extracellular space | - | - | -
EX_acmana_e: N-Acetyl-D-mannosamine exchange | N-Acetyl-D-mannosamine ⇌ | extracellular space | - | - | -
EX_acnam_e: N-Acetylneuraminate exchange | N-Acetylneuraminate ⇌ | extracellular space | - | - | -
EX_acon_C_e: Cisaconitate exchange | Cis-Aconitate ⇌ | extracellular space | - | - | -
EX_acser_e: O-Acetyl-L-serine exchange | O-Acetyl-L-serine ⇌ | extracellular space | - | - | -
EX_actn__R_e: EX actn R LPAREN e RPAREN | R Acetoin ⇌ | extracellular space | - | - | -
EX_ad_e: EX ad LPAREN e RPAREN | Acetamide ⇌ | extracellular space | - | - | -
EX_ade_e: Adenine exchange | Adenine ⇌ | extracellular space | - | - | -
EX_agm_e: Agmatine exchange | Agmatine ⇌ | extracellular space | - | - | -
EX_airs_e: Aminoimidazole riboside exchange | Aminoimidazole-riboside ⇌ | extracellular space | - | - | -
EX_akg_e: 2-Oxoglutarate exchange | 2-Oxoglutarate ⇌ | extracellular space | - | - | -
EX_ala_B_e: Beta-Alanine exchange | Beta-Alanine ⇌ | extracellular space | - | - | -
EX_ala_L_asp__L_e: Ala L asp L exchange | Ala L asp L ⇌ | extracellular space | - | - | -
EX_ala_L_glu__L_e: Ala L glu L exchange | Ala L glu L ⇌ | extracellular space | - | - | -
EX_ala_L_thr__L_e | Ala-L-Thr-L ⇌ | extracellular space | - | - | -
EX_ala__D_e: D-Alanine exchange | D-Alanine ⇌ | extracellular space | - | - | -
EX_ala__L_e: L-Alanine exchange | L-Alanine ⇌ | extracellular space | - | - | -
EX_ala_gln_e: Ala-gln exchange | Ala-Gln ⇌ | extracellular space | - | - | -
EX_ala_his_e: Ala-His exchange | Ala-His ⇌ | extracellular space | - | - | -
EX_ala_leu_e: Ala-leu exchange | Ala-Leu ⇌ | extracellular space | - | - | -
EX_alaala_e: D-Alanyl-D-alanine exchange | D-Alanyl-D-alanine ⇌ | extracellular space | - | - | -
EX_alagly_e: L-alanylglycine exchange | L-alanylglycine ⇌ | extracellular space | - | - | -
EX_alahis_e: L alaninylhistidine exchange | L alaninylhistidine ⇌ | extracellular space | - | - | -
EX_alaleu_e: L alaninylleucine exchange | L alaninylleucine ⇌ | extracellular space | - | - | -
EX_alathr_e: L alaninylthreonine exchange | L alaninylthreonine ⇌ | extracellular space | - | - | -
EX_alatrp_e: L alaninyltryptophan exchange | L alaninyltryptophan ⇌ | extracellular space | - | - | -
EX_all__D_e: D-Allose exchange | D-Allose ⇌ | extracellular space | - | - | -
EX_anhgm_e: N-Acetyl-D-glucosamine(anhydrous)N-Acetylmuramic acid exchange | N-Acetyl-D-glucosamine(anhydrous)N-Acetylmuramic acid ⇌ | extracellular space | - | - | -
EX_arab__L_e: L-Arabinose exchange | L-Arabinose ⇌ | extracellular space | - | - | -
EX_arbt6p_e: 4-Hydroxy-benzyl alcohol exchange | Arbutin 6-phosphate ⇌ | extracellular space | - | - | -
EX_arbt_e: Arbutin exchange | Arbutin ⇌ | extracellular space | - | - | -
EX_arg__L_e: L-Arginine exchange | L-Arginine ⇌ | extracellular space | - | - | -
EX_ascb__L_e: L-Ascorbate exchange | L-Ascorbate ⇌ | extracellular space | - | - | -
EX_asn__L_e: L-Asparagine exchange | L-Asparagine ⇌ | extracellular space | - | - | -
EX_aso3_e: Arsenite exchange | Arsenite ⇌ | extracellular space | - | - | -
EX_aso4_e: Arsenate exchange | Arsenate ⇌ | extracellular space | - | - | -
EX_asp__D_e: D-Aspartate exchange | D-Aspartate ⇌ | extracellular space | - | - | -
EX_asp__L_e: L-Aspartate exchange | L-Aspartate ⇌ | extracellular space | - | - | -
EX_balaala_e: Beta alanyl L alanine exchange | Beta alanylL alanine ⇌ | extracellular space | - | - | -
EX_balabala_e: Beta alanyl beta alanine exchange | Beta alanyl beta alanine ⇌ | extracellular space | - | - | -
EX_balagly_e: Beta alanyl L glycine exchange | Beta alanylL glycine ⇌ | extracellular space | - | - | -
EX_balaleu_e: Beta alanyl L leucine exchange | Beta alanylL leucine ⇌ | extracellular space | - | - | -
EX_balamd_e: Beta Alaninamide exchange | Beta Alaninamide ⇌ | extracellular space | - | - | -
EX_biliverd_e: Exchange of Biliverdin | Biliverdin cytosol ⇌ | extracellular space | - | - | -
EX_btd_RR_e: R R  2 3 Butanediol exchange | R R 2 3 Butanediol ⇌ | extracellular space | - | - | -
EX_btn_e: Biotin exchange | Biotin ⇌ | extracellular space | - | - | -
EX_btoh_e: Butanol exchange | Butanol ⇌ | extracellular space | - | - | -
EX_but_e: Butyrate (n-C4:0) exchange | Butyrate (n-C4:0) ⇌ | extracellular space | - | - | -
EX_butso3_e: Butanesulfonate exchange | Butanesulfonate ⇌ | extracellular space | - | - | -
EX_bz_e: Benzoate exchange | Benzoate ⇌ | extracellular space | - | - | -
EX_bzal_e: Benzaldehyde exchange | Benzaldehyde ⇌ | extracellular space | - | - | -
EX_bzalc_e: Benzyl alcohol exchange | Benzyl alcohol ⇌ | extracellular space | - | - | -
EX_ca2_e: Calcium exchange | Calcium ⇌ | extracellular space | 3.6.3.8 | - | -
EX_carn_e: Exchange reaction for carnosine | L-Carnosine ⇌ | extracellular space | - | - | -
EX_catechol_e: EX catechol LPAREN e RPAREN | Catechol ⇌ | extracellular space | - | - | -
EX_cellb_e: Cellobiose exchange | Cellobiose ⇌ | extracellular space | - | - | -
EX_cgly_e: Cys-Gly exchange | Cys Gly ⇌ | extracellular space | - | - | -
EX_chol_e: Choline exchange | Choline ⇌ | extracellular space | - | - | -
EX_chols_e: EX chols LPAREN e RPAREN | Choline sulfate ⇌ | extracellular space | - | - | -
EX_chtbs_e: Chitobiose exchange | N,N'-diacetylchitobiose ⇌ | extracellular space | - | - | -
EX_cinnm_e: Trans Cinnamate exchange | Trans-Cinnamate ⇌ | extracellular space | - | - | -
EX_cit_e: Citrate exchange | Citrate ⇌ | extracellular space | - | - | -
EX_citr__L_e: L-Citrulline exchange | L-Citrulline ⇌ | extracellular space | - | - | -
EX_cl_e: Chloride exchange | Chloride ⇌ | extracellular space | - | - | -
EX_cmcbtt_e: Carboxymycobactin T  R8 carbon  final carbon is carboxyl group  exchange | Carboxymycobactin T (R=8 carbon, final carbon is carboxyl group) ⇌ | extracellular space | - | - | -
EX_cmp_e: CMP exchange | CMP ⇌ | extracellular space | - | - | -
EX_co2_e: CO2 exchange | CO2 ⇌ | extracellular space | - | - | -
EX_cobalt2_e: Co2+ exchange | Co2+ ⇌ | extracellular space | - | - | -
EX_confrl_e: EX confrl LPAREN e RPAREN | Coniferol ⇌ | extracellular space | - | - | -
EX_creat_e: Creatine exchange | Creatine cytosol ⇌ | extracellular space | - | - | -
EX_cresol_e | 4-Cresol ⇌ | extracellular space | - | - | -
EX_crn_e: L-Carnitine exchange | L-Carnitine ⇌ | extracellular space | - | - | -
EX_crtn_e: Exchange of Creatinine | Creatinine ⇌ | extracellular space | - | - | -
EX_cu2_e: Cu2+ exchange | Copper ⇌ | extracellular space | - | - | -
EX_cu_e: Cu+ exchange | Cu+ ⇌ | extracellular space | - | - | -
EX_cyan_e: Hydrogen cyanide exchange | Hydrogen cyanide ⇌ | extracellular space | - | - | -
EX_cynt_e: Cyanate exchange | Cyanate ⇌ | extracellular space | - | - | -
EX_cys__L_e: L-Cysteine exchange | L-Cysteine ⇌ | extracellular space | - | - | -
EX_d23hb_e | 2,3-dihydroxybenzoate ⇌ | extracellular space | - | - | -
EX_dca_e: Decanoate (n-C10:0) exchange | Decanoate (n-C10:0) ⇌ | extracellular space | - | - | -
EX_dmgly_e: Exchange of N,N-Dimethylglycine | N,N-Dimethylglycine ⇌ | extracellular space | - | - | -
EX_dmso2_e: Dimethyl sulfone exchange | Dimethyl sulfone ⇌ | extracellular space | - | - | -
EX_drib_e: Deoxy D Ribose exchange | Deoxyribose ⇌ | extracellular space | - | - | -
EX_dtmp_e: DTMP exchange | DTMP ⇌ | extracellular space | - | - | -
EX_dxyl_e: 1-deoxy-D-xylulose Exchange | 1-deoxy-D-xylulose ⇌ | extracellular space | - | - | -
EX_ecto__L_e: L Ectoine exchange | L Ectoine ⇌ | extracellular space | - | - | -
EX_enter_e: Enterochelin exchange | Enterochelin ⇌ | extracellular space | - | - | -
EX_etha_e: Ethanolamine exchange | Ethanolamine ⇌ | extracellular space | - | - | -